Campylobacter_jejuni_subsp._jejuni_84-25_SEED_model (yw595/SEED): Pyruvate metabolism I: anaplerotic reactions, PEP
Organism: Campylobacter jejuni subsp. jejuni
4 reactions and 5 genes.

1. (S)-Malate:NADP+ oxidoreductase(oxaloacetate-decarboxylating), EC 1.1.1.39
   NADP + L-Malate => NADPH + CO2 + Pyruvate  (cytosol)
   Genes: peg.1057

2. ATP:pyruvate O2-phosphotransferase, EC 2.7.1.40
   ATP + Pyruvate <=> ADP + Phosphoenolpyruvate  (cytosol)
   Genes: peg.170

3. Pyruvate:carbon-dioxide ligase (ADP-forming), EC 6.4.1.1
   ATP + Pyruvate + H2CO3 <=> ADP + Phosphate + Oxaloacetate + H+  (cytosol)
   Genes: (peg.1357) or (peg.820)

4. ATP:oxaloacetate carboxy-lyase (transphosphorylating), EC 4.1.1.49
   ATP + Oxaloacetate + H+ => ADP + CO2 + Phosphoenolpyruvate  (cytosol)
   Genes: peg.821

Genes: peg.1057, peg.170, peg.1357, peg.820, peg.821